De Novo Triacylglycerol Biosynthesis TG(a-25:0/a-21:0/10:0) (SMP0147012, PW148681)

Organism: Mus musculus
Category: Metabolite Pathway / Metabolic
Propagated by homology from PW040103

Description
A triglyceride (TG, triacylglycerol, TAG, or triacylglyceride) is an ester derived from glycerol and three fatty acids. Triglycerides are the main constituents of body fat in humans and other animals, as well as vegetable fat. They are also present in the blood to enable the bidirectional transference of adipose fat and blood glucose from the liver, and are a major component of human skin oils. (Wikipedia) De novo biosynthesis of triglycerides is also known as the phosphatidic acid pathway, and it is mainly associated with the liver and adipose tissue. All membrane-localized enzymes are coloured dark green in the image. First, dihydroxyacetone phosphate (or glycerone phosphate) from glycolysis is used by the cytosolic enzyme glycerol-3-phosphate dehydrogenase [NAD(+)] to synthesize sn-glycerol 3-phosphate. Second, the mitochondrial outer membrane enzyme glycerol-3-phosphate acyltransferase esterifies an acyl-group to the sn-1 position of sn-glycerol 3-phosphate to form 1-acyl-sn-glycerol 3-phosphate (lysophosphatidic acid or LPA). The next three steps are localized to the endoplasmic reticulum membrane. The enzyme 1-acyl-sn-glycerol-3-phosphate acyltransferase converts LPA into phosphatidic acid (1,2-diacyl-sn-glycerol 3-phosphate) by esterifying an acyl-group to the sn-2 position of the glycerol backbone. Next, magnesium-dependent phosphatidate phosphatase catalyzes the conversion of phosphatidic acid into diacylglycerol. Last, the enzyme diacylglycerol O-acyltransferase synthesizes triacylglycerol from diacylglycerol and a fatty acyl-CoA.

Reactions among these elements
1. Dihydroxyacetone phosphate + NADH => Glycerol 3-phosphate + NAD; enzyme: Glycerol-3-phosphate dehydrogenase [NAD(+)], cytoplasmic (Gpd1)
2. Anteisopentacosanoyl-CoA + Glycerol 3-phosphate => Coenzyme A + LysoPA(a-25:0/0:0); enzyme: Glycerol-3-phosphate acyltransferase (Gpam)
3. LysoPA(a-25:0/0:0) + Anteisoheneicosanoyl-CoA => Coenzyme A + PA(a-25:0/a-21:0); enzyme: 1-Acyl-sn-glycerol-3-phosphate acyltransferase
4. PA(a-25:0/a-21:0) + Water => DG(a-25:0/a-21:0/0:0) + Phosphate; enzyme: Phosphatidate phosphatase
5. DG(a-25:0/a-21:0/0:0) + Decanoyl-CoA => TG(a-25:0/a-21:0/10:0) + Coenzyme A; enzyme: Diacylglycerol O-acyltransferase

Proteins
Glycerol-3-phosphate dehydrogenase [NAD(+)], cytoplasmic (Gpd1, P13707); Glycerol-3-phosphate dehydrogenase [NAD(+)], cytoplasmic (Gpd1, Q5DTS5); Glycerol-3-phosphate acyltransferase; 1-acyl-sn-glycerol-3-phosphate acyltransferase

Genes in the diagram
Gpam, Agpat1, Lpin1, Dgat1

Metabolites
Anteisoheneicosanoyl-CoA; Anteisopentacosanoyl-CoA; Coenzyme A; Decanoyl-CoA; DG(a-25:0/a-21:0/0:0); Dihydroxyacetone phosphate; Glycerol 3-phosphate; Hydrogen Ion; LysoPA(a-25:0/0:0); NAD; NADH; PA(a-25:0/a-21:0); Phosphate; TG(a-25:0/a-21:0/10:0); Water

References
PMID 3027100, PMID 3755721, PMID 3015943, PMID 1721057, PMID 16682971, PMID 16141072, PMID 9299423, PMID 14656967, PMID 15367102, PMID 11792863, PMID 11138012, PMID 9789033